Fatty acid degradation - Acetobacter pasteurianus 386B
KEGG pathway apk00071
Organism: Acetobacter pasteurianus 386B (Prokaryotes > Bacteria > Alphaproteobacteria > Acetobacter)
Projected from a reference pathway through KEGG orthologs, so not all of it need apply to this organism.
Class: Metabolism > Lipid metabolism

[Reactions]
* Primary alcohol <=> Aldehyde. Primary alcohol + NAD+ <=> Aldehyde + NADH + H+ (R00623, EC 1.1.1.1). Catalysed by S-(hydroxymethyl)glutathione dehydrogenase / alcohol dehydrogenase: adhC (APA386B_105), adhC (APA386B_1P92); alcohol dehydrogenase, propanol-preferring: adh (APA386B_1507), adh (APA386B_2362).
* Aldehyde <=> Fatty acid. Aldehyde + NAD+ + H2O <=> Fatty acid + NADH + H+ (R00631, EC 1.2.1.3). Catalysed by aldehyde dehydrogenase (NAD+): APA386B_909.
